One subsystem of iLca334_548 (Fxe/biomodels), a genome-scale metabolic model of an organism or community that the file does not name: 3 reactions and 4 genes.

- H2O [cytoplasm] + ATP [cytoplasm] + Thyminose [extracellular] -> ADP [cytoplasm] + Phosphate [cytoplasm] + H+ [cytoplasm] + Thyminose [cytoplasm]. Deoxyribose transport via ABC system (EC 3.6.3.17), encoded by peg316 and peg317 and peg318 and peg319.
- H2O [cytoplasm] + ATP [cytoplasm] + D-Ribose [extracellular] -> ADP [cytoplasm] + Phosphate [cytoplasm] + H+ [cytoplasm] + D-Ribose [cytoplasm]. D-Ribose ABC transport (EC 3.6.3.17), encoded by peg316 and peg317 and peg318 and peg319.
- H2O [cytoplasm] + ATP [cytoplasm] + D-Ribose [cytoplasm] -> ADP [cytoplasm] + Phosphate [cytoplasm] + H+ [cytoplasm] + D-Ribose [extracellular]. D-ribose transport out via ABC system (EC 3.A.1.2.-), encoded by peg316 and peg317 and peg318 and peg319.

Subsystem: D-ribose utilization